Cardiolipin Biosynthesis CL(20:0/20:1(11Z)/22:1(13Z)/22:1(13Z)) (SMP0082187, PW083203)

Organism: Arabidopsis thaliana
Category: Metabolite Pathway / Metabolic

Reactions
1. NADH + Dihydroxyacetone phosphate + Hydrogen Ion => NAD + Glycerol 3-phosphate; enzyme: Glycerol-3-phosphate dehydrogenase [NAD(+)], chloroplastic (DHAPRD)
2. Eicosanoyl-CoA + Glycerol 3-phosphate => Coenzyme A + LPA(20:0/0:0); enzyme: glycerol-3-phosphate acyltransferase 1 (GPAT1)
3. LPA(20:0/0:0) + Gondoyl-CoA => Coenzyme A + PA(20:0/20:1(11Z)); enzyme: 1-acyl-sn-glycerol-3-phosphate acyltransferase 3 (LPAT3)
4. Transport: PA(20:0/20:1(11Z)) [Mitochondrial Outer Membrane] => PA(20:0/20:1(11Z)) [Mitochondrial Inner Membrane]
5. PA(20:0/20:1(11Z)) + Cytidine triphosphate => CDP-DG(20:0/20:1(11Z)) + Pyrophosphate; enzyme: Phosphatidate cytidylyltransferase 1 (CDS1); EC 2.7.7.41
6. CDP-DG(20:0/20:1(11Z)) + Glycerol 3-phosphate => Cytidine monophosphate + PGP(20:0/20:1(11Z)); enzyme: CDP-diacylglycerol--glycerol-3-phosphate 3-phosphatidyltransferase 1, chloroplastic (PGP1); EC 2.7.8.5
7. Water + PGP(20:0/20:1(11Z)) => PG(20:0/20:1(11Z)) + Phosphate; enzyme: Putative dual specificity protein phosphatase DSP8 (AT2G35680)
8. CDP-DG(22:1(13Z)/22:1(13Z)) + PG(20:0/20:1(11Z)) => Cytidine monophosphate + CL(20:0/20:1(11Z)/22:1(13Z)/22:1(13Z)); enzyme: Cardiolipin synthase (CMP-forming), mitochondrial (CLS)

Linked pathways
Glycolysis via Dihydroxyacetone phosphate

Proteins
Cardiolipin synthase (CMP-forming), mitochondrial (CLS, Q93YW7); Phosphatidate cytidylyltransferase 1 (CDS1, O04928); 1-acyl-sn-glycerol-3-phosphate acyltransferase 3 (LPAT3, Q9SYC8); Putative dual specificity protein phosphatase DSP8 (AT2G35680, Q9ZQP1); glycerol-3-phosphate acyltransferase 1 (GPAT1, Q9SHJ5); CDP-diacylglycerol--glycerol-3-phosphate 3-phosphatidyltransferase 1, chloroplastic (PGP1, O80952); Glycerol-3-phosphate dehydrogenase [NAD(+)] 1, chloroplastic (DHAPRD, Q9SCX9)

Metabolites
CDP-DG(20:0/20:1(11Z)); CDP-DG(22:1(13Z)/22:1(13Z)); CL(20:0/20:1(11Z)/22:1(13Z)/22:1(13Z)); Coenzyme A; Cytidine monophosphate; Cytidine triphosphate; Dihydroxyacetone phosphate; Eicosanoyl-CoA; Glycerol 3-phosphate; Gondoyl-CoA; Hydrogen Ion; LPA(20:0/0:0); NAD; NADH; PA(20:0/20:1(11Z)); PG(20:0/20:1(11Z)); PGP(20:0/20:1(11Z)); Phosphate; Pyrophosphate; Water

Summary
Cardiolipin (CL) is an important component of the inner mitochondrial membrane, and it is essential for the optimal function of numerous enzymes that are involved in mitochondrial energy metabolism (Wikipedia). Cardiolipin biosynthesis occurs mainly in the mitochondria. All membrane-localized enzymes are coloured dark green in the image. First, dihydroxyacetone phosphate (or glycerone phosphate) from glycolysis is used by the chloroplastic enzyme glycerol-3-phosphate dehydrogenase [NAD(+)] to synthesize sn-glycerol 3-phosphate. Second, the mitochondrial enzyme glycerol-3-phosphate acyltransferase esterifies an acyl-group to the sn-1 position of sn-glycerol 3-phosphate to form 1-acyl-sn-glycerol 3-phosphate (lysophosphatidic acid or LPA). Third, the enzyme 1-acyl-sn-glycerol-3-phosphate acyltransferase converts LPA into phosphatidic acid (PA or 1,2-diacyl-sn-glycerol 3-phosphate) by esterifying an acyl-group to the sn-2 position of the glycerol backbone. PA is then transferred to the inner mitochondrial membrane to continue cardiolipin synthesis. Fourth, magnesium-dependent phosphatidate cytidylyltransferase catalyzes the conversion of PA into CDP-diacylglycerol. Fifth, CDP-diacylglycerol--glycerol-3-phosphate 3-phosphatidyltransferase synthesizes phosphatidylglycerophosphate (PGP). Sixth, phosphatidylglycerophosphatase and protein-tyrosine phosphatase dephosphorylates PGP to form phosphatidylglycerol (PG). Last, cardiolipin synthase catalyzes the synthesis of cardiolipin by transferring a phosphatidyl group from a second CDP-diacylglycerol to PG. It requires a divalent metal cation cofactor.

References
PMID 22409430, PMID 22303259, PMID 9628582, PMID 27862469, PMID 14593172, PMID 12897259, PMID 11130712, PMID 14993207, PMID 9085581, PMID 12068104, PMID 10617197